Tyrosine, Tryptophan, and Phenylalanine Metabolism in an organism or community that the file does not name
Subsystem of EromaleaeSJ2008 (maureencarey/paradigm), a genome-scale metabolic model of an organism or community that the file does not name. It holds 16 reactions.
The model file names no subsystems; reactions are grouped by the subsystem or pathway that their identifiers have in BiGG, VMH, KEGG or MetaCyc, so a group may be only a fragment of its pathway.

- 2-Oxoglutarate + L-Tyrosine <=> 3-(4-Hydroxyphenyl)pyruvate + L-Glutamate in the cytosol. Tyrosine transaminase (EC 2.6.1.9, 2.6.1.5, 2.6.1.57, 2.6.1.1), no gene assigned.
- 2-Oxoglutarate + L-Phenylalanine <=> L-Glutamate + Phenylpyruvate in the cytosol. Phenylalanine transaminase (EC 2.6.1.58, 2.6.1.57, 2.6.1.9, 2.6.1.5, 2.6.1.42, 2.6.1.1), no gene assigned.
- Anthranilate + 5-Phospho-alpha-D-ribose 1-diphosphate => Diphosphate + N-(5-Phospho-D-ribosyl)anthranilate in the cytosol. Anthranilate phosphoribosyltransferase (EC 2.4.2.18), no gene assigned.
- N-(5-Phospho-D-ribosyl)anthranilate => 1-(2-Carboxyphenylamino)-1-deoxy-D-ribulose 5-phosphate in the cytosol. Phosphoribosylanthranilate isomerase (irreversible) (EC 5.3.1.24), no gene assigned.
- 1-(2-Carboxyphenylamino)-1-deoxy-D-ribulose 5-phosphate + H+ => C'-(3-Indolyl)-glycerol 3-phosphate + CO2 + H2O in the cytosol. Indole-3-glycerol-phosphate synthase (EC 4.1.1.48), no gene assigned.
- C'-(3-Indolyl)-glycerol 3-phosphate + L-Serine => Glyceraldehyde 3-phosphate + H2O + L-Tryptophan in the cytosol. Tryptophan synthase (indoleglycerol phosphate) (EC 4.2.1.20), no gene assigned.
- D-Erythrose 4-phosphate + H2O + Phosphoenolpyruvate => 2-Dehydro-3-deoxy-D-arabino-heptonate 7-phosphate + Phosphate in the cytosol. 3-deoxy-D-arabino-heptulosonate 7-phosphate synthetase (EC 2.5.1.54), no gene assigned.
- 2-Dehydro-3-deoxy-D-arabino-heptonate 7-phosphate => 3-Dehydroquinate + Phosphate in the cytosol. 3-dehydroquinate synthase (EC 4.2.3.4), no gene assigned.
- 3-Dehydroquinate => 3-Dehydroshikimate + H2O in the cytosol. 3-dehydroquinate dehydratase, irreversible (EC 4.2.1.10), no gene assigned.
- 3-Dehydroshikimate + H+ + Nicotinamide adenine dinucleotide phosphate - reduced <=> Nicotinamide adenine dinucleotide phosphate + Shikimate in the cytosol. Shikimate dehydrogenase (EC 1.1.1.282, 1.1.1.25), no gene assigned.
- ATP + Shikimate => ADP + H+ + Shikimate 5-phosphate in the cytosol. Shikimate kinase (EC 2.7.1.71), no gene assigned.
- Phosphoenolpyruvate + Shikimate 5-phosphate <=> 5-O-(1-Carboxyvinyl)-3-phosphoshikimate + Phosphate in the cytosol. 3-phosphoshikimate 1-carboxyvinyltransferase (EC 2.5.1.19), no gene assigned.
- 5-O-(1-Carboxyvinyl)-3-phosphoshikimate => Chorismate + Phosphate in the cytosol. Chorismate synthase (EC 4.2.3.5), no gene assigned.
- Chorismate => Prephenate in the cytosol. Chorismate mutase (EC 5.4.99.5), no gene assigned.
- Nicotinamide adenine dinucleotide phosphate + Prephenate => 3-(4-Hydroxyphenyl)pyruvate + CO2 + Nicotinamide adenine dinucleotide phosphate - reduced in the cytosol. Prephenate dehydrogenase  NADP (EC 1.3.1.13), no gene assigned.
- H+ + Prephenate => CO2 + H2O + Phenylpyruvate in the cytosol. Prephenate dehydratase (EC 4.2.1.51, 4.2.1.91), no gene assigned.